Murein Biosynthesis in an organism or community that the file does not name
Subsystem of SRR9274708.asm1 (Gibbons-Lab/2021_microbiome_course_data), a genome-scale metabolic model of an organism or community that the file does not name. It holds 3 reactions and 4 genes.
The model file names no subsystems; reactions are grouped by the subsystem or pathway that their identifiers have in BiGG, VMH, KEGG or MetaCyc, so a group may be only a fragment of its pathway.

reaction | equation | compartment | EC | gene rule | PMID
MPTG: Murein polymerizing transglycosylase | 2 Undecaprenyl-diphospho-N-acetylmuramoyl-(N-acetylglucosamine)-L-ala-D-glu-meso-2,6-diaminopimeloyl-D-ala-D-ala [cytosol] => 2 H+ [cytosol] + Two linked disacharide pentapeptide murein units (uncrosslinked, middle of chain) [periplasm] + 2 Undecaprenyl diphosphate [cytosol] | several | - | k141_40_46 or k141_4_27 or k141_4_32 or (k141_40_46 and k141_4_32) | -
MCTP1App: Murein crosslinking transpeptidase 1A:(A2pm->D-ala) (periplasm) | Two linked disacharide pentapeptide murein units (uncrosslinked, middle of chain) => D-Alanine + Two disacharide linked murein units, pentapeptide crosslinked tetrapeptide (A2pm->D-ala) (middle of chain) | periplasm | - | k141_40_46 or k141_4_27 or k141_59_33 or (k141_4_27 and k141_59_33) | -
MLDCP1App: Murein L,D-carboxypeptidase (murein5px4p) (periplasm) | H2O + Two disacharide linked murein units, pentapeptide crosslinked tetrapeptide (A2pm->D-ala) (middle of chain) => D-Alanyl-D-alanine + Two disacharide linked murein units, tripeptide crosslinked tetrapeptide (A2pm->D-ala) (middle of chain) | periplasm | 3.4.17.13 | - | -